407148.6 (emmamglass/Bacterial_Pathogens_GENRE_Database): Glyoxylate and dicarboxylate metabolism
Organism: Campylobacter jejuni subsp. jejuni 81116
6 reactions and 16 genes.
The model file names no subsystems; reactions are grouped by the subsystem or pathway that their identifiers have in BiGG, VMH, KEGG or MetaCyc, so a group may be only a fragment of its pathway.
Gene identifiers with a prefix, such as cju:C8J_1176, appear to be sequence matches in KEGG and can belong to other species.

1. Phosphoglycolate Phosphatase, Glyoxysomal, EC 3.1.3.18
   2-Phosphoglycolate + H2O → Phosphate + Glycolate  (cytosol)
   Genes: cju:C8J_1176 or cju:C8J_1590 or cju:C8J_1382

2. (S)-2-Hydroxy-Acid Oxidase, EC 1.1.3.15
   Glycolate + O2 → Glyoxalate + H2O2  (cytosol)
   Genes: dhd:Dhaf_0706 or cju:C8J_1156 or cju:C8J_0928 or dao:Desac_0637

3. Glycolate dehydrogenase (NAD), EC 1.1.1.26, 1.1.1.29, 1.1.99.14
   NAD + Glycolate ⇌ NADH + Glyoxalate + H+  (cytosol)
   Genes: cju:C8J_0349

4. Formyltetrahydrofolate Hydrolase, EC 3.5.1.10
   H2O + 10-Formyltetrahydrofolate ⇌ Formate + H+ + Tetrahydrofolate  (cytosol)
   Genes: cjj:CJJ81176_0811

5. Nad+ Oxidoreductase, EC 1.17.1.9, 1.2.1.2
   NAD + Formate → NADH + CO2  (cytosol)
   Genes: cje:Cj1510c or chyo:CHH_1521 or cju:C8J_1412 or ars:ADJ73_15355 or cjv:MTVDSCj20_1476 or dml:Dmul_35960

6. CAT, EC 1.11.1.21, 1.11.1.6
   2 H2O2 → 2 H2O + O2  (cytosol)
   Genes: cju:C8J_1303